A KEGG organism pathway
Organism: Mycoplasmopsis maculosa (Prokaryotes > Bacteria > Mycoplasmatota > Mycoplasmopsis)
Derived from the reference map by orthology, which does not show that the pathway is active here.

Reactions:
  2-Oxoglutarate => Succinyl-CoA. 2-Oxoglutarate + CoA + NAD+ <=> Succinyl-CoA + CO2 + NADH + H+ (R08549, EC 1.2.1.105). Catalysed by dihydrolipoyl dehydrogenase: trxB_1 (NCTC10168_00067), pdhC_1 (NCTC10168_00707).
  2-Oxoadipate => Glutaryl-CoA. 2-Oxoadipate + CoA + NAD+ <=> Glutaryl-CoA + CO2 + NADH + H+ (R01933, EC 1.2.1.-). Catalysed by dihydrolipoyl dehydrogenase: trxB_1, pdhC_1.
  Pyruvate => Acetyl-CoA. Pyruvate + CoA + NAD+ <=> Acetyl-CoA + CO2 + NADH + H+ (R00209, EC 1.2.1.104). Catalysed by pyruvate dehydrogenase E1 component subunit alpha: pdhA (NCTC10168_00710); pyruvate dehydrogenase E1 component subunit beta: pdhB (NCTC10168_00709); dihydrolipoyl dehydrogenase: trxB_1, pdhC_1; pyruvate dehydrogenase E2 component (dihydrolipoyllysine-residue acetyltransferase): pdhC_2 (NCTC10168_00708).
  3-Methyl-2-oxobutanoic acid => 2-Methylpropanoyl-CoA. 3-Methyl-2-oxobutanoic acid + CoA + NAD+ <=> 2-Methylpropanoyl-CoA + CO2 + NADH + H+ (R01210, EC 1.2.1.25). Catalysed by dihydrolipoyl dehydrogenase: trxB_1, pdhC_1.
  (S)-3-Methyl-2-oxopentanoic acid => (S)-2-Methylbutanoyl-CoA. (S)-3-Methyl-2-oxopentanoic acid + CoA + NAD+ <=> (S)-2-Methylbutanoyl-CoA + CO2 + NADH + H+ (R03171, EC 1.2.1.25). Catalysed by dihydrolipoyl dehydrogenase: trxB_1, pdhC_1.
  4-Methyl-2-oxopentanoate => 3-Methylbutanoyl-CoA. 4-Methyl-2-oxopentanoate + CoA + NAD+ <=> 3-Methylbutanoyl-CoA + CO2 + NADH + H+ (R01651, EC 1.2.1.25). Catalysed by dihydrolipoyl dehydrogenase: trxB_1, pdhC_1.

The pathway described above: 2-Oxocarboxylic acid metabolism - Mycoplasmopsis maculosa
KEGG pathway mmau01210
Class: Pathway map

Modules complete in this genome:
  Pyruvate oxidation, pyruvate => acetyl-CoA (M00307)
